One subsystem of AGORA2 Escherichia coli 2762100, a genome-scale metabolic model of Escherichia coli 2762100, version 2.01: 3 reactions and 4 genes.

reaction | equation | compartment | EC | gene rule | PMID
Octopamine hydro-lyase (deaminating) | p-Hydroxyphenylethanolamine <-> (4-hydroxyphenyl)acetaldehyde + Ammonium | cytosol | - | WP_001319848.1 or EC2762100_RS12590 | -
NADH:trimethylamine-N-oxide oxidoreductase, irreversible | Flavin adenine dinucleotide oxidized + Water + trimethylamine -> Flavin adenine dinucleotide reduced + proton + Trimethylamine N-oxide | cytosol | - | EC2762100_RS14895 or EC2762100_RS19180 | -
NADH:trimethylamine-N-oxide oxidorductase, irreversible | 2 proton + Nicotinamide adenine dinucleotide - reduced + Trimethylamine N-oxide -> Water + Nicotinamide adenine dinucleotide + trimethylamine | cytosol | - | EC2762100_RS14895 or EC2762100_RS19180 | -

Subsystem: Primary amine metabolism